Glutamate metabolism in Escherichia coli O104 H4 str 11 02033 1
Subsystem of AGORA2 Escherichia coli O104 H4 str 11 02033 1, a genome-scale metabolic model of Escherichia coli O104 H4 str 11 02033 1, version 2.01. It holds 13 reactions and 23 genes.

1. D-Glutamate hydro-lyase (cyclizing) (GLUHL)
   D-Glutamate <=> 5-Oxo-D-proline + H2O  (cytosol)
   Genes: BAE60_RS03140

2. glutamate racemase (GLUR), EC 5.1.1.3
   D-Glutamate <=> L-glutamate  (cytosol)
   Genes: 1240769.3.2701.peg

3. 4-aminobutyrate transaminase (ABTAr), EC 2.6.1.19
   4-Aminobutanoate + 2-Oxoglutarate <=> L-glutamate + Succinic semialdehyde  (cytosol)
   Genes: BAE60_RS03340 or BAE60_RS07140

4. L-Alanine Transaminase (ALATA_L), EC 2.6.1.2
   2-Oxoglutarate + L-alanine <=> L-glutamate + Pyruvate  (cytosol)
   Genes: 1240769.3.307.peg

5. ATP:L-glutamate 1-phosphotransferase (G1PT)
   ATP + L-glutamate + H+ <=> ADP + L-Glutamyl 1-phosphate  (cytosol)
   Genes: BAE60_RS04790 or WP_000111269.1

6. Glutamine Synthetase (GLNS), EC 6.3.1.2
   ATP + L-glutamate + Ammonium => ADP + L-glutamine + H+ + phosphate  (cytosol)
   Genes: 1240769.3.2588_18.peg

7. glutaminase (GLUN), EC 1.4.1.13, 1.4.7.1, 3.5.1.2, 3.5.1.38, 4.3.3.6, 6.3.4.2, 6.3.5.2, 6.3.5.4, 6.3.5.5
   L-glutamine + H2O => L-glutamate + Ammonium  (cytosol)
   Genes: 1240769.3.1644.peg or 1240769.3.3832.peg

8. Glutamate Decarboxylase (GLUDC), EC 4.1.1.15
   L-glutamate + H+ => 4-Aminobutanoate + CO2  (cytosol)
   Genes: (BAE60_RS07940 or BAE60_RS10595) or (WP_000978647.1 or WP_001295380.1)

9. glutamate dehydrogenase (NADP) (GLUDy), EC 1.4.1.4
   L-glutamate + H2O + NADP+ <=> 2-Oxoglutarate + H+ + NADPH + Ammonium  (cytosol)
   Genes: 1240769.3.4899_8.peg

10. L-Glutamate:NADP+ oxidoreductase (transaminating) (GLUOX), EC 1.4.1.13
   2 L-glutamate + NADP+ <=> 2-Oxoglutarate + L-glutamine + H+ + NADPH  (cytosol)
   Genes: BAE60_RS08960 and (BAE60_RS03200 or BAE60_RS08965)

11. glutamate synthase (NADH2) (GLUSx), EC 1.4.1.13
   2-Oxoglutarate + L-glutamine + H+ + NADH => 2 L-glutamate + NAD+  (cytosol)
   Genes: 1240769.3.1820_1.peg or 1240769.3.1821_2.peg or 1240769.3.502_2.peg or 1240769.3.939_2.peg

12. 1-pyrroline-5-carboxylate dehydrogenase (P5CD), EC 1.5.1.12
   1-Pyrroline-5-carboxylate + 2 H2O + NAD+ => L-glutamate + H+ + NADH  (cytosol)
   Genes: BAE60_RS22995

13. 1-pyrroline-5-carboxylate dehydrogenase (PUTA3), EC 1.5.1.12
   L-Glutamate 5-semialdehyde + H2O + NAD+ => L-glutamate + 2 H+ + NADH  (cytosol)
   Genes: BAE60_RS22995